Pathway: Streptomycin biosynthesis - Tolypothrix sp. PCC 7601
KEGG pathway toi00521
Organism: Tolypothrix sp. PCC 7601 (Prokaryotes > Bacteria > Cyanobacteriota > Tolypothrix)
Genes are placed on KEGG's reference pathway by orthology. The organism may not use every step.
Only part of this genome's gene assignments is listed here.
Class: Metabolism > Biosynthesis of other secondary metabolites

## dTDP-L-Rha biosynthesis, Glc-1P => dTDP-L-Rha (module M00793, complete in this genome)
(1) D-Glucose 1-phosphate => dTDP-glucose. dTTP + D-Glucose 1-phosphate <=> Diphosphate + dTDP-glucose (R02328, EC 2.7.7.24). Catalysed by glucose-1-phosphate thymidylyltransferase: rfbA (HG267_17120).
(2) dTDP-glucose => dTDP-4-oxo-6-deoxy-D-glucose. dTDP-glucose <=> dTDP-4-oxo-6-deoxy-D-glucose + H2O (R06513, EC 4.2.1.46). Catalysed by dTDP-glucose 4,6-dehydratase: rfbB (HG267_17125).
(3) dTDP-4-oxo-6-deoxy-D-glucose <=> dTDP-4-dehydro-beta-L-rhamnose (R06514, EC 5.1.3.13). Catalysed by dTDP-4-dehydrorhamnose 3,5-epimerase: rfbC (HG267_17115), rfbC (HG267_20105), rfbC (HG267_20275).
(4) dTDP-4-dehydro-beta-L-rhamnose => dTDP-L-rhamnose. dTDP-L-rhamnose + NADP+ <=> dTDP-4-dehydro-beta-L-rhamnose + NADPH + H+ (R02777, EC 1.1.1.133). Catalysed by dTDP-4-dehydrorhamnose reductase: HG267_04775, rfbD (HG267_17110).

## Further reactions
* D-Glucose 1-phosphate <=> D-Glucose 6-phosphate (R08639, EC 5.4.2.2). Catalysed by phosphoglucomutase: HG267_31360.
* 1D-myo-Inositol 3-phosphate => myo-Inositol. 1D-myo-Inositol 3-phosphate + H2O <=> myo-Inositol + Orthophosphate (R01187, EC 3.1.3.25). Catalysed by myo-inositol-1(or 4)-monophosphatase: HG267_21555, HG267_26780.
* D-Glucose => D-Glucose 6-phosphate. ATP + D-Glucose <=> ADP + D-Glucose 6-phosphate (R00299, EC 2.7.1.2). Catalysed by glucokinase: HG267_18775; glucokinase: HG267_11790, HG267_27320.

## Modules complete in this genome
* dTDP-L-Rha biosynthesis, Glc-1P => dTDP-L-Rha (M00793)
